Nucleotide Salvage Pathway in Homo sapiens
Subsystem of Block_7_Print_Model (tkn-tub/bioelectrodynamics), a genome-scale metabolic model of Homo sapiens. It holds 57 reactions and 63 genes.
The model file names no subsystems; reactions are grouped by the subsystem or pathway that their identifiers have in BiGG, VMH, KEGG or MetaCyc, so a group may be only a fragment of its pathway.

reaction | equation | compartment | EC | gene rule | PMID
Adenylate Kinase | AMP + ATP => 2 ADP | cytoplasm | 2.7.4.3 | AK7 or AK1 or AK5 or AK2 | -
Adenylate Cyclase | ATP => 3,5-Cyclic Adenosine Monophosphate + Diphosphate | cytoplasm | 4.6.1.1 | ADCY6 or ADCY10 or ADCY3 or ADCY8 or ADCY2 or ADCY7 or ADCY1 or ADCY4 or ADCY9 or ADCY5 | -
3', 5'-Cyclic-Nucleotide Phosphodiesterase | 3,5-Cyclic Adenosine Monophosphate + H2O => AMP + H+ | cytoplasm | 3.1.4.17 | PDE3A or PDE4B or PDE8A or PDE1B or PDE7A or PDE4C or PDE1C or PDE4D or PDE1A or PDE3B or PDE10A or PDE4A or PDE2A or PDE7B or PDE11A or PDE8B | -
ADPribose Diphosphatase | Adenosine-5'-Diphosphate-Ribose + H2O => AMP + 2 H+ + Alpha-D-Ribose 5-Phosphate | cytoplasm | 3.6.1.13 | NUDT5 | -
Cytidylate Kinase (CMP) | ATP + Cytidine 5'-Monophosphate => ADP + Cytidine-5'-DIphosphate | cytoplasm | 2.7.4.14, 2.7.4.25 | CMPK1 | -
Nucleoside-Diphosphate Kinase (ATP:CDP) | ATP + Cytidine-5'-DIphosphate => ADP + Cytidine-5'-Triphosphate | cytoplasm | 2.7.4.6 | NME3 or (NME2 and NME1) or NME6 or NME7 | -
Ribonucleoside-Diphosphate Reductase (CDP) | Cytidine-5'-DIphosphate + Reduced Thioredoxin => Deoxycytidine-5'-Diphosphate + H2O + Oxidized Thioredoxin | cytoplasm | 1.17.4.1 | (RRM1 and RRM2) or RRM2B | -
Nucleoside-Diphosphate Kinase (ATP:dCDP) | ATP + Deoxycytidine-5'-Diphosphate => ADP + Deoxycytidine-5'-Triphosphate | cytoplasm | 2.7.4.6 | NME3 or (NME2 and NME1) or NME6 or NME7 | -
Cytidylate Kinase (dCMP) | ATP + Deoxycytidylic Acid => ADP + Deoxycytidine-5'-Diphosphate | cytoplasm | 2.7.4.14 | CMPK1 | -
Deoxyguanylate Kinase (dGMP:ATP) | ATP + Dgmp => ADP + Deoxyguanosine-5'-Diphosphate | cytoplasm | 2.7.4.12, 2.7.4.13, 2.7.4.8 | GUK1 | -
Nucleoside-Diphosphate Kinase (ATP:dGDP) | ATP + Deoxyguanosine-5'-Diphosphate => ADP + Deoxyguanosine-5'-Triphosphate | cytoplasm | 2.7.4.6 | NME3 or (NME2 and NME1) or NME6 or NME7 | -
5'-Nucleotidase (XMP) | H2O + Xanthylic Acid => Orthophosphate + Xanthosine | cytoplasm | 3.1.3.5 | NT5C2 or NT5C or NT5C1B or NT5C1A or NT5C3A or NT5E | -
Purine-Nucleoside Phosphorylase (Xanthosine) | Orthophosphate + Xanthosine => Alpha-D-Ribose 1-Phosphate + Xanthine | cytoplasm | 2.4.2.-, 2.4.2.1 | PNP | -
5'-Nucleotidase (dAMP) | Deoxyadenosine Monophosphate + H2O => 2-Deoxyadenosine + Orthophosphate | cytoplasm | 3.1.3.5 | NT5C2 or NT5C or NT5C1B or NT5C1A or NT5C3A or NT5E | -
Deoxyadenosine Deaminase | 2-Deoxyadenosine + H2O + H+ => Deoxyinosine + Ammonium | cytoplasm | 3.5.4.4 | ADA | -
Purine-Nucleoside Phosphorylase (Deoxyinosine) | Deoxyinosine + Orthophosphate => 2-Deoxy-D-Ribose 1-Phosphate + Hypoxanthine | cytoplasm | 2.4.2.1, 2.4.2.4 | PNP | -
Hypoxanthine Phosphoribosyltransferase (Hypoxanthine) | Hypoxanthine + 5-Phospho-Alpha-D-Ribose 1-Diphosphate => Inosine-5'-Monophosphate + Diphosphate | cytoplasm | 2.4.2.8 | HPRT1 | -
5'-Nucleotidase (IMP) | H2O + Inosine-5'-Monophosphate => Inosine + Orthophosphate | cytoplasm | 3.1.3.5 | NT5C2 or NT5C1B or NT5C1A or NT5C3A or NT5E | -
Purine-Nucleoside Phosphorylase (Inosine) | Inosine + Orthophosphate => Hypoxanthine + Alpha-D-Ribose 1-Phosphate | cytoplasm | 2.4.2.1, 2.4.2.15 | PNP | -
Insosine Kinase | ATP + Inosine => ADP + H+ + Inosine-5'-Monophosphate | cytoplasm | 2.7.1.73 | - | -
Purine-Nucleoside Phosphorylase (Deoxyadenosine) | 2-Deoxyadenosine + Orthophosphate => 2-Deoxy-D-Ribose 1-Phosphate + Adenine | cytoplasm | 2.4.2.1 | PNP | -
Adenine Phosphoribosyltransferase | Adenine + 5-Phospho-Alpha-D-Ribose 1-Diphosphate => AMP + Diphosphate | cytoplasm | 2.4.2.7 | APRT | -
5'-Nucleotidase (AMP) | AMP + H2O => Adenosine + Orthophosphate | cytoplasm | 3.1.3.5 | NT5C2 or NT5C1B or NT5C or NT5C1A or NT5C3A | -
Adenosine Kinase | Adenosine + ATP => ADP + AMP + H+ | cytoplasm | 2.7.1.20, 2.7.1.74 | ADK | -
Purine-Nucleoside Phosphorylase (Adenosine) | Adenosine + Orthophosphate => Adenine + Alpha-D-Ribose 1-Phosphate | cytoplasm | 2.4.2.1 | PNP | -
Adenosine Deaminase | Adenosine + H2O + H+ => Inosine + Ammonium | cytoplasm | 3.5.4.4 | ADA | -
5'-Nucleotidase (dGMP) | Dgmp + H2O => Deoxyguanosine + Orthophosphate | cytoplasm | 3.1.3.5 | NT5C2 or NT5C or NT5C1B or NT5C1A or NT5C3A or NT5E | -
Purine-Nucleoside Phosphorylase (Deoxyguanosine) | Deoxyguanosine + Orthophosphate => 2-Deoxy-D-Ribose 1-Phosphate + Guanine | cytoplasm | 2.4.2.1, 2.4.2.4 | PNP | -
Guanine Phosphoribosyltransferase | Guanine + 5-Phospho-Alpha-D-Ribose 1-Diphosphate => Guanosine-5'-Monophosphate + Diphosphate | cytoplasm | 2.4.2.8 | HPRT1 | -
Guanylate Kinase (GMP:ATP) | ATP + Guanosine-5'-Monophosphate => ADP + GDP | cytoplasm | 2.7.4.8 | GUK1 | -
Nucleoside-Diphosphate Kinase (ATP:GDP) | ATP + GDP => ADP + GTP | cytoplasm | 2.7.4.6 | NME3 or (NME2 and NME1) or NME6 or NME7 | -
Adentylate Kinase (GTP) | AMP + GTP => ADP + GDP | cytoplasm | 2.7.4.3 | AK5 | -
Ribonucleoside-Diphosphate Reductase (GDP) | GDP + Reduced Thioredoxin => Deoxyguanosine-5'-Diphosphate + H2O + Oxidized Thioredoxin | cytoplasm | 1.17.4.1 | (RRM1 and RRM2) or RRM2B | -
5'-Nucleotidase (GMP) | Guanosine-5'-Monophosphate + H2O => Guanosine + Orthophosphate | cytoplasm | 3.1.3.5 | NT5C2 or NT5C1A or NT5C3A or NT5E or NT5C1B | -
Purine-Nucleoside Phosphorylase (Guanosine) | Guanosine + Orthophosphate => Guanine + Alpha-D-Ribose 1-Phosphate | cytoplasm | 2.4.2.1, 2.4.2.15 | PNP | -
Nucleoside Triphosphate Pyrophosphorylase (dITP) | Deoxyinosine-5'-Triphosphate + H2O => 2-Deoxyinosine 5-Phosphate + H+ + Diphosphate | cytoplasm | 3.6.1.19 | ITPA | -
5'-Nucleotidase (DIMP) | 2-Deoxyinosine 5-Phosphate + H2O => Deoxyinosine + Orthophosphate | cytoplasm | 3.1.3.5 | NT5C or PHEX | -
Nucleoside Triphosphate Pyrophosphorylase (ITP) | H2O + Iinosine-5'-Triphosphate => H+ + Inosine-5'-Monophosphate + Diphosphate | cytoplasm | 3.6.1.19 | ITPA | -
Ribonucleoside-Diphosphate Reductase (ADP) | ADP + Reduced Thioredoxin => Deoxyadenosine Diphosphate + H2O + Oxidized Thioredoxin | cytoplasm | 1.17.4.1 | (RRM1 and RRM2) or RRM2B | -
Nucleoside-Diphosphate Kinase (ATP:dADP) | ATP + Deoxyadenosine Diphosphate => ADP + Deoxyadenosine Triphosphate | cytoplasm | 2.7.4.6 | NME3 or (NME2 and NME1) or NME6 or NME7 | -
5'-Nucleotidase (dCMP) | Deoxycytidylic Acid + H2O => Deoxycytidine + Orthophosphate | cytoplasm | 3.1.3.5 | NT5C1B or NT5C or GUCA1A or NT5C1A or NT5C3A or NT5E | -
5'-Nucleotidase (CMP) | Cytidine 5'-Monophosphate + H2O => Cytidine + Orthophosphate | cytoplasm | 3.1.3.5 | NT5C3A or NT5C2 or NT5C1A or NT5C or NT5E or NT5C1B | -
DTMP Kinase | ATP + Deoxythymidine-5'-Phosphate => ADP + Deoxythymidine-5'-Diphosphate | cytoplasm | 2.7.4.12, 2.7.4.13, 2.7.4.9 | DTYMK | -
Nucleoside-Diphosphate Kinase (ATP:dTDP) | ATP + Deoxythymidine-5'-Diphosphate => ADP + Deoxythymidine-5'-Triphosphate | cytoplasm | 2.7.4.6 | NME3 or (NME2 and NME1) or NME6 or NME7 | -
Deoxyuridine Phosphorylase | Deoxyuridine + Orthophosphate => 2-Deoxy-D-Ribose 1-Phosphate + Uracil | cytoplasm | 2.4.2.1, 2.4.2.2, 2.4.2.3 | PNP or UPP2 | -
Nucleoside-Diphosphate Kinase (ATP:UDP) | ATP + Uridine Diphosphate => ADP + Uridine-5'-TrIphosphate | cytoplasm | 2.7.4.6 | NME3 or (NME2 and NME1) or NME6 or NME7 | -
Nucleoside-Diphosphate Kinase (ATP:dUDP) | ATP + Deoxyuridine-5'-Diphosphate => ADP + Deoxyuridine-5'-Triphosphate | cytoplasm | 2.7.4.6 | NME3 or (NME2 and NME1) or NME6 or NME7 | -
DUTP Diphosphatase | Deoxyuridine-5'-Triphosphate + H2O => Deoxyuridine-5'-Monophosphate + H+ + Diphosphate | cytoplasm | 3.6.1.-, 3.6.1.23, 3.6.1.9 | - | -
Thymidylate Synthase | Deoxyuridine-5'-Monophosphate + 5,10-Methylenetetrahydrofolate => 7,8-Dihydrofolate + Deoxythymidine-5'-Phosphate | cytoplasm | 2.1.1.45 | TYMS | -
5'-Nucleotidase (dTMP) | Deoxythymidine-5'-Phosphate + H2O => Orthophosphate + Thymidine | cytoplasm | 3.1.3.5 | NT5C or NT5C2 or NT5C1A or NT5C3A or NT5E or NT5C1B | -
Thymidine Phosphorylase | Orthophosphate + Thymidine => 2-Deoxy-D-Ribose 1-Phosphate + Thymine | cytoplasm | 2.4.2.4 | TYMP | -
5'-Nucleotidase (dUMP) | Deoxyuridine-5'-Monophosphate + H2O => Deoxyuridine + Orthophosphate | cytoplasm | 3.1.3.5 | NT5C or NT5C3A | -
Ribonucleoside-Diphosphate Reductase (UDP) | Reduced Thioredoxin + Uridine Diphosphate => Deoxyuridine-5'-Diphosphate + H2O + Oxidized Thioredoxin | cytoplasm | 1.17.4.1 | (RRM1 and RRM2) or RRM2B | -
UMP Kinase | ATP + Uridine-5'-Monophosphate => ADP + Uridine Diphosphate | cytoplasm | 2.7.4.14, 2.7.4.22, 2.7.4.4 | CMPK1 | -
5'-Nucleotidase (UMP) | H2O + Uridine-5'-Monophosphate => Orthophosphate + Uridine | cytoplasm | 3.1.3.5 | NT5C3A | -
Pyrimidine-Nucleoside Phosphorylase (Uracil) | Orthophosphate + Uridine => Alpha-D-Ribose 1-Phosphate + Uracil | cytoplasm | 2.4.2.2 | UPP1 or UPP2 | -
Uridine Kinase (ATP:Uridine) | ATP + Uridine => ADP + H+ + Uridine-5'-Monophosphate | cytoplasm | 2.7.1.48 | UCK2 or UCK1 or UCKL1 | -

Genes: AK7, AK1, AK5, AK2, ADCY6, ADCY10, ADCY3, ADCY8, ADCY2, ADCY7, ADCY1, ADCY4, ADCY9, ADCY5, ADK, NUDT5, CMPK1, ADA, GUK1, DTYMK, PNP, UPP2, NME3, NME2, NME1, NME6, NME7, NT5C2, NT5C, NT5C1B, NT5C1A, NT5C3A, NT5E, PHEX, ITPA, PDE3A, PDE4B, PDE8A, PDE1B, PDE7A, PDE4C, PDE1C, PDE4D, PDE1A, PDE3B, PDE10A, PDE4A, PDE2A, PDE7B, PDE11A, PDE8B, RRM1, RRM2, RRM2B, TYMS, APRT, HPRT1, GUCA1A, UPP1, TYMP, UCK2, UCK1, UCKL1